One subsystem of filtered-Reactions.tbl (DriesClose/Validation-PaRMMoSaHN), a genome-scale metabolic model of an organism or community that the file does not name: 8 reactions and 6 genes.

1. 2,3-bisphospho-D-glycerate 2-phosphohydrolase, EC 5.4.2.11, 3.1.3.13
   H2O + DPG → Phosphate + 2 H+ + 3-Phosphoglycerate  (cytosol)
   Genes: EABAIN_01905

2. 2-Phospho-D-glycerate 2,3-phosphomutase, EC 5.4.2.11, 3.1.3.13
   2-Phospho-D-glycerate ⇌ 3-Phosphoglycerate  (cytosol)
   Genes: EABAIN_01905
   KEGG R01518; MetaNetX MNXR102547

3. 3-Phospho-D-erythronate hydro-lyase, EC 4.2.1.11
   3-Phospho-D-erythronate ⇌ H2O + Phosphoenol-4-deoxy-3-tetrulosonate  (cytosol)
   Genes: EABAIN_01580 or EABAIN_03285
   KEGG R04206; MetaNetX MNXR108733

4. ATP:(R)-glycerate 2-phosphotransferase, EC 2.7.1.31
   ATP + Glycerate → H+ + ADP + 2-Phospho-D-glycerate  (cytosol)
   Genes: EABAIN_04605
   KEGG R08572; MetaNetX MNXR100329

5. 2-phospho-D-glycerate hydro-lyase (phosphoenolpyruvate-forming), EC 4.2.1.11
   2-Phospho-D-glycerate ⇌ H2O + Phosphoenolpyruvate  (cytosol)
   Genes: EABAIN_01580 or EABAIN_03285
   KEGG R00658; MetaNetX MNXR97932

6. L-Serine:glyoxylate aminotransferase, EC 2.6.1.45
   Glyoxalate + L-Serine ⇌ Glycine + Hydroxypyruvate  (cytosol)
   Genes: EABAIN_02415
   KEGG R00588; MetaNetX MNXR104361

7. 5,10-Methylenetetrahydrofolate:glycine hydroxymethyltransferase, EC 2.1.2.1
   H2O + Glycine + 5-10-Methylenetetrahydrofolate ⇌ L-Serine + Tetrahydrofolate  (cytosol)
   Genes: EABAIN_03080
   KEGG R00945; MetaNetX MNXR100142

8. 5,10-methylenetetrahydromethanopterin:glycine hydroxymethyltransferase, EC 2.1.2.1
   L-Serine + H4MPT → H2O + Glycine + 5,10-Methylenetetrahydromethanopterin  (cytosol)
   Genes: EABAIN_03080

Genes: EABAIN_02415, EABAIN_01580, EABAIN_03285, EABAIN_03080, EABAIN_01905, EABAIN_04605

Subsystem: formaldehyde assimilation I (serine pathway)